Fatty acid elongation in Latilactobacillus curvatus
Subsystem of Lactobacillus curvatus strain KG6 (Tjmoutinho/Lactobacillus), a genome-scale metabolic model of Latilactobacillus curvatus. It holds 6 reactions and 1 gene.
The model file names no subsystems; reactions are grouped by the subsystem or pathway that their identifiers have in BiGG, VMH, KEGG or MetaCyc, so a group may be only a fragment of its pathway.

1. Hexanoyl-CoA:acetyl-CoA C-acyltransferase (rxn03248_c), EC 2.3.1.16
   Acetyl-CoA + Hexanoyl-CoA <-> CoA + 3-Oxooctanoyl-CoA  (cytosol)
   Genes: 28038__SBML_DOT0SBML_DOT__peg_._586

2. Octanoyl-CoA:acetyl-CoA C-acyltransferase (rxn02680_c), EC 2.3.1.16
   Acetyl-CoA + Octanoyl-CoA <-> CoA + 3-Oxodecanoyl-CoA  (cytosol)
   Genes: 28038__SBML_DOT0SBML_DOT__peg_._586

3. myristoyl-CoA:acetylCoA C-myristoyltransferase (rxn02804_c), EC 2.3.1.155, 2.3.1.16
   Acetyl-CoA + Myristoyl-CoA <-> CoA + 3-Oxopalmitoyl-CoA  (cytosol)
   Genes: 28038__SBML_DOT0SBML_DOT__peg_._586

4. Decanoyl-CoA:acetyl-CoA C-acyltransferase (rxn03243_c), EC 2.3.1.16
   Acetyl-CoA + Decanoyl-CoA <-> CoA + 3-Oxododecanoyl-CoA  (cytosol)
   Genes: 28038__SBML_DOT0SBML_DOT__peg_._586

5. butanoyl-CoA:acetyl-CoA C-butanoyltransferase (rxn00874_c), EC 2.3.1.16, 2.3.1.9
   Acetyl-CoA + Butyryl-CoA <-> CoA + 3-Oxohexanoyl-CoA  (cytosol)
   Genes: 28038__SBML_DOT0SBML_DOT__peg_._586 or 28038__SBML_DOT0SBML_DOT__peg_._586

6. Lauroyl-CoA:acetyl-CoA C-acyltransferase (rxn06510_c), EC 2.3.1.16
   Acetyl-CoA + Lauroyl-CoA <-> CoA + 3-Oxotetradecanoyl-CoA  (cytosol)
   Genes: 28038__SBML_DOT0SBML_DOT__peg_._586